# Phenylalanine metabolism - Yersinia enterocolitica subsp. palearctica Y11 (serotype:0:3)
KEGG pathway yey00360
Organism: Yersinia enterocolitica subsp. palearctica Y11 (serotype:0:3) (Prokaryotes > Bacteria > Enterobacteria > Yersinia)
Genes are placed on KEGG's reference pathway by orthology. The organism may not use every step.
Class: Metabolism > Amino acid metabolism

[Reactions]
Phenylpyruvate <=> L-Phenylalanine. L-Phenylalanine + 2-Oxoglutarate <=> Phenylpyruvate + L-Glutamate (R00694, EC 2.6.1.1, 2.6.1.57, 2.6.1.9). Catalysed by aspartate aminotransferase: Y11_04431; histidinol-phosphate aminotransferase: Y11_16541, Y11_22481; aromatic-amino-acid transaminase: Y11_27521.
D-Phenylalanine => Phenylpyruvate. D-Phenylalanine + H2O + Quinone <=> Phenylpyruvate + Ammonia + Hydroquinone (R01374, EC 1.4.5.1). Catalysed by D-amino-acid dehydrogenase: Y11_11421.
L-Phenylalanine => N-Acetyl-L-phenylalanine. Acetyl-CoA + L-Phenylalanine <=> CoA + N-Acetyl-L-phenylalanine (R00693, EC 2.3.1.53). Catalysed by L-phenylalanine/L-methionine N-acetyltransferase: Y11_31731.
L-Phenylalanine => trans-Cinnamate. L-Phenylalanine <=> trans-Cinnamate + Ammonia (R00697, EC 4.3.1.24). Catalysed by phenylalanine ammonia-lyase: Y11_19441.
